Phosphate and sulfur in an organism or community that the file does not name
Subsystem of GCF_001423465 (apachecolab/GEM-Generation-Pipeline), a genome-scale metabolic model of an organism or community that the file does not name. It holds 5 reactions and 1 gene.
The model file names no subsystems; reactions are grouped by the subsystem or pathway that their identifiers have in BiGG, VMH, KEGG or MetaCyc, so a group may be only a fragment of its pathway.

reaction | equation | compartment | EC | gene rule | PMID
FMN dependent monooxygenase  ethanesulfonate | Ethanesulfonate + Flavin mononucleotide reduced C17H21N4O9P + O2 -> Acetaldehyde + FMN C17H19N4O9P + H2O + H+ + Sulfite | cytosol | - | WP_056844561.1 | -
FMN dependent monooxygenase  butanesulfonate | Butanesulfonate + Flavin mononucleotide reduced C17H21N4O9P + O2 -> Butanal + FMN C17H19N4O9P + H2O + H+ + Sulfite | cytosol | - | WP_056844561.1 | -
FMN dependent monooxygenase  sulfoacetate | Flavin mononucleotide reduced C17H21N4O9P + O2 + Sulfoacetate -> FMN C17H19N4O9P + Glyoxylate + H2O + H+ + Sulfite | cytosol | - | WP_056844561.1 | -
FMN dependent monooxygenase  isethionate | Flavin mononucleotide reduced C17H21N4O9P + Isethionate + O2 -> FMN C17H19N4O9P + Glycolaldehyde + H2O + H+ + Sulfite | cytosol | - | WP_056844561.1 | -
FmnRD dependent monooxygenase  methanesulfonate | Flavin mononucleotide reduced C17H21N4O9P + Methanesulfonate + O2 -> Formaldehyde + FMN C17H19N4O9P + H2O + H+ + Sulfite | cytosol | - | WP_056844561.1 | -